One subsystem of Path2Models BMID000000140815, a genome-scale metabolic model of Haemophilus influenzae (strain 86-028NP): 16 reactions and 9 genes.
The model assigns no subsystems; reactions are grouped by the KEGG pathway of their KEGG reaction, so a group may be only a fragment of its pathway. Arrows are two-way because the pipeline did not curate directions.

1. Pyridoxamine-5'-phosphate:oxygen oxidoreductase (deaminating), EC 1.4.3.5
   H2O + pyridoxamine 5'-phosphate(1-) + dioxygen ⇌ NH4(+) + pyridoxal 5'-phosphate + hydrogen peroxide  (intracellular)
   Genes: NTHI1032 or MetaCyc_GJ89_984_MONOMER

2. Pyridoxamine:oxygen oxidoreductase (deaminating), EC 1.4.3.5
   H2O + dioxygen + pyridoxaminium(1+) ⇌ NH4(+) + hydrogen peroxide + pyridoxal  (intracellular)
   Genes: NTHI1032

3. Pyridoxine:oxygen oxidoreductase (deaminating), EC 1.1.3.12, 1.4.3.5
   dioxygen + pyridoxine ⇌ hydrogen peroxide + pyridoxal  (intracellular)
   Genes: NTHI1032

4. Pyridoxine:NADP+ 4-oxidoreductase, EC 1.1.1.65
   H(+) + pyridoxal + NADPH ⇌ pyridoxine + NADP(+)  (intracellular)
   Genes: NTHI1032

5. ATP:pyridoxine 5'-phosphotransferase, EC 2.7.1.-, 2.7.1.35
   H(+) + pyridoxine 5'-phosphate(2-) + ADP ⇌ ATP + pyridoxine  (intracellular)

6. ATP:pyridoxal 5'-phosphotransferase, EC 2.7.1.35
   H(+) + pyridoxal 5'-phosphate + ADP ⇌ ATP + pyridoxal  (intracellular)

7. Pyridoxal 5-phosphate synthase, EC 4.3.3.6
   H(+) + pyridoxal 5'-phosphate + 3 H2O + L-glutamate + phosphate ⇌ D-ribulose 5-phosphate(2-) + L-glutamine zwitterion + D-glyceraldehyde 3-phosphate  (intracellular)
   Genes: NTHI1951 or NTHI1950

8. Pyridoxine 5-phosphate:oxygen oxidoreductase, EC 1.4.3.5
   dioxygen + pyridoxine 5'-phosphate(2-) ⇌ pyridoxal 5'-phosphate + hydrogen peroxide  (intracellular)
   Genes: NTHI1032 or MetaCyc_GJ89_984_MONOMER

9. R07406, EC 1.1.1.262
   2 H(+) + (2S)-2-amino-3-oxo-4-(phosphonatooxy)butanoate ⇌ 3-ammonio-2-oxopropyl phosphate(1-) + CO(2)  (intracellular)

10. pyridoxine 5'-phosphate synthase, EC 2.6.99.2
   H(+) + 2 H2O + pyridoxine 5'-phosphate(2-) + phosphate ⇌ 3-ammonio-2-oxopropyl phosphate(1-) + 1-deoxy-D-xylulose 5-phosphate(2-)  (intracellular)

11. ATP:pyridoxal 5'-phosphotransferase, EC 2.7.1.35
   H(+) + pyridoxamine 5'-phosphate(1-) + ADP ⇌ ATP + pyridoxaminium(1+)  (intracellular)

12. O-Phospho-4-hydroxy-L-threonine phospho-lyase (adding water), EC 4.2.3.1
   H2O + 4-(phosphonooxy)-L-threonine ⇌ 4-hydroxy-L-threonine + phosphate  (intracellular)
   Genes: NTHI0165

13. O-Phospho-4-hydroxy-L-threonine:2-oxoglutarate aminotransferase, EC 2.6.1.52
   2-oxoglutarate + 4-(phosphonooxy)-L-threonine ⇌ (R)-3-hydroxy-2-oxo-4-(phosphonatoooxy)butanoate + L-glutamate  (intracellular)
   Genes: NTHI1335 or MetaCyc_GJ89_1247_MONOMER

14. 4-phospho-D-erythronate:NAD+ 2-oxidoreductase, EC 1.1.1.290
   H(+) + NADH(2-) + (R)-3-hydroxy-2-oxo-4-(phosphonatoooxy)butanoate ⇌ 4-O-phosphonato-D-erythronate(3-) + NAD(+)  (intracellular)
   Genes: MetaCyc_GJ89_558_MONOMER

15. D-erythrose 4-phosphate:NAD+ oxidoreductase, EC 1.2.1.72
   H2O + D-erythrose 4-phosphate(2-) + NAD(+) ⇌ 2 H(+) + NADH(2-) + 4-O-phosphonato-D-erythronate(3-)  (intracellular)
   Genes: MetaCyc_GJ89_1_MONOMER

16. NAD-dependent threonine 4-phosphate dehydrogenase, EC 1.1.1.262
   2 H(+) + NADH(2-) + (2S)-2-amino-3-oxo-4-(phosphonatooxy)butanoate ⇌ 4-(phosphonooxy)-L-threonine + NAD(+)  (intracellular)

Genes: NTHI1951, NTHI1950, NTHI1032, MetaCyc_GJ89_984_MONOMER, NTHI0165, NTHI1335, MetaCyc_GJ89_1247_MONOMER, MetaCyc_GJ89_558_MONOMER, MetaCyc_GJ89_1_MONOMER

Subsystem: Vitamin B6 metabolism